Heavy Metal Tolerance in an organism or community that the file does not name
Subsystem of universal_model_io (krotlkpt/D_glgC_FBA), a genome-scale metabolic model of an organism or community that the file does not name. It holds 13 reactions.
The model file names no subsystems; reactions are grouped by the subsystem or pathway that their identifiers have in BiGG, VMH, KEGG or MetaCyc, so a group may be only a fragment of its pathway.

- Cadmium [compartment p] + H+ [compartment p] -> Cadmium [extracellular space] + H+ [cytosol]. Cadmium  Cd2  transport out via proton antiport  periplasmexternal, no gene assigned.
- Chromate + 2 H+ + 2 Nicotinamide adenine dinucleotide - reduced + 2 O2 -> Chromite + 2 Hydrogen peroxide + 2 Nicotinamide adenine dinucleotide + Superoxide anion in the cytosol. Chromate reductase, no gene assigned.
- Chromite [cytosol] + H+ [compartment p] -> Chromite [compartment p] + H+ [cytosol]. Chromite transport out via proton antiport  cytoplasm to periplasm, no gene assigned.
- Chromate + 2 H+ + 2 Nicotinamide adenine dinucleotide phosphate - reduced + 2 O2 -> Chromite + 2 Hydrogen peroxide + 2 Nicotinamide adenine dinucleotide phosphate + Superoxide anion in the cytosol. Chromate reductase, no gene assigned.
- Copper [cytosol] + H+ [compartment p] + Potassium [compartment p] -> Copper [compartment p] + H+ [cytosol] + Potassium [cytosol]. Copper  Cu2  transport out via proton antiport  periplasm, no gene assigned.
- ATP C10H12N5O13P3 [cytosol] + H2O [cytosol] + Pb2 [cytosol] -> ADP C10H12N5O10P2 [cytosol] + H+ [cytosol] + Pb2 [compartment p] + Phosphate [cytosol]. Lead  Pb2  ABC transporter  efflux  periplasm, no gene assigned.
- H+ [compartment p] + Pb2 [compartment p] -> H+ [cytosol] + Pb2 [extracellular space]. Lead  Pb2  transport out via proton antiport  periplasmexternal, no gene assigned.
- H+ [compartment p] + Pb2 [cytosol] -> H+ [cytosol] + Pb2 [extracellular space]. Lead  Pb2  transport out via proton antiport  cytosolexternal, no gene assigned.
- H+ [compartment p] + Zinc [compartment p] -> H+ [cytosol] + Zinc [extracellular space]. Zinc  Zn2  transport out via proton antiport  periplasmexternal, no gene assigned.
- Arsenite [cytosol] + H+ [compartment p] -> Arsenite [compartment p] + H+ [cytosol]. Arsenite transporter via proton antiport  periplasm, no gene assigned.
- Cadmium [cytosol] + H+ [compartment p] -> Cadmium [extracellular space] + H+ [cytosol]. Cadmium  Cd2  transport out via proton antiport  cytosolexternal, no gene assigned.
- H+ [compartment p] + Antimonite [cytosol] -> H+ [cytosol] + Antimonite [compartment p]. Antimonite transporter via proton antiport  periplasm, no gene assigned.
- H+ [compartment p] + Zinc [cytosol] -> H+ [cytosol] + Zinc [extracellular space]. Zinc  Zn2  transport out via proton antiport  cytosolexternal, no gene assigned.